BF (cumbof/muODE): Escherichia coli serotype O:85/Salmonella enterica serotype O:17 O antigen biosynthesis
Organism: an organism or community that the file does not name
3 reactions and 2 genes.

1. UDP-N-acetyl-D-glucosamine 2-epimerase, EC 5.1.3.14
   H2O + UDP-N-acetylglucosamine -> UDP + N-Acetyl-D-mannosamine  (cytosol)
   Genes: CR626927_1_709

2. UDP-N-acetyl-D-glucosamine 2-epimerase, EC 5.1.3.14
   UDP-N-acetylglucosamine <-> UDP-N-acetyl-D-mannosamine  (cytosol)
   Genes: CR626927_1_4230 or CR626927_1_709

3. N-acetyl-D-mannosamine N-acetylmannosaminohydrolase, EC 5.1.3.14
   H2O + UDP-N-acetyl-D-mannosamine -> UDP + N-Acetyl-D-mannosamine  (cytosol)
   Genes: CR626927_1_4230 or CR626927_1_709

Genes: CR626927_1_709, CR626927_1_4230